Cardiolipin Biosynthesis CL(14:1(9Z)/18:2(9Z,12Z)/18:2(9Z,12Z)/20:0) (SMP0097546, PW098569)

Organism: Drosophila melanogaster
Category: Metabolite Pathway / Metabolic

Steps
1. NADH + Dihydroxyacetone phosphate + Hydrogen Ion => NAD + Glycerol 3-phosphate; catalysed by Glycerol-3-phosphate dehydrogenase [NAD(+)], cytoplasmic (Gpdh)
2. Myristoleoyl-CoA + Glycerol 3-phosphate => Coenzyme A + LPA(14:1(9Z)/0:0); catalysed by BcDNA.GH07066 (mino)
3. Linoleoyl-CoA + LPA(14:1(9Z)/0:0) => Coenzyme A + PA(14:1(9Z)/18:2(9Z,12Z)); catalysed by 1-acyl-sn-glycerol-3-phosphate acyltransferase (Agpat1)
4. Transport: PA(14:1(9Z)/18:2(9Z,12Z)) [Mitochondrial Outer Membrane] => PA(14:1(9Z)/18:2(9Z,12Z)) [Mitochondrial Inner Membrane]
5. Cytidine triphosphate + PA(14:1(9Z)/18:2(9Z,12Z)) => CDP-DG(14:1(9Z)/18:2(9Z,12Z)) + Pyrophosphate; catalysed by Phosphatidate cytidylyltransferase (CdsA-RA); EC 2.7.7.41
6. CDP-DG(14:1(9Z)/18:2(9Z,12Z)) + Glycerol 3-phosphate => Cytidine monophosphate + PGP(14:1(9Z)/18:2(9Z,12Z)); catalysed by CDP-diacylglycerol--glycerol-3-phosphate 3-phosphatidyltransferase (PL D); EC 2.7.8.5
7. Water + PGP(14:1(9Z)/18:2(9Z,12Z)) => PG(14:1(9Z)/18:2(9Z,12Z)) + Phosphate; catalysed by Phosphatidylglycerophosphatase and protein-tyrosine phosphatase 1 (PTPMT1)
8. CDP-DG(18:2(9Z,12Z)/20:0) + PG(14:1(9Z)/18:2(9Z,12Z)) => Cytidine monophosphate + CL(14:1(9Z)/18:2(9Z,12Z)/18:2(9Z,12Z)/20:0); catalysed by Probable cardiolipin synthase (CMP-forming) (CLS)

Linked pathways
Glycolysis via Dihydroxyacetone phosphate

Proteins
Phosphatidate cytidylyltransferase (CdsA-RA, B6IDT4); BcDNA.GH07066 (mino, Q9Y137); 1-acyl-sn-glycerol-3-phosphate acyltransferase (Agpat1, Q9VYJ4); Glycerol-3-phosphate dehydrogenase [NAD(+)], cytoplasmic (Gpdh, Q9VML0); CDP-diacylglycerol--glycerol-3-phosphate 3-phosphatidyltransferase (PL D, Q9VE36); Phosphatidylglycerophosphatase and protein-tyrosine phosphatase 1 (PTPMT1, Q9VCI6); Probable cardiolipin synthase (CMP-forming) (CLS, Q9VBN4)

Metabolites
CDP-DG(14:1(9Z)/18:2(9Z,12Z)); CDP-DG(18:2(9Z,12Z)/20:0); CL(14:1(9Z)/18:2(9Z,12Z)/18:2(9Z,12Z)/20:0); Coenzyme A; Cytidine monophosphate; Cytidine triphosphate; Dihydroxyacetone phosphate; Glycerol 3-phosphate; Hydrogen Ion; LPA(14:1(9Z)/0:0); Linoleoyl-CoA; Myristoleoyl-CoA; NAD; NADH; PA(14:1(9Z)/18:2(9Z,12Z)); PG(14:1(9Z)/18:2(9Z,12Z)); PGP(14:1(9Z)/18:2(9Z,12Z)); Phosphate; Pyrophosphate; Water

Description
Cardiolipin (CL) is an important component of the inner mitochondrial membrane where it constitutes about 20% of the total lipid composition. It is essential for the optimal function of numerous enzymes that are involved in mitochondrial energy metabolism (Wikipedia). Cardiolipin biosynthesis occurs mainly in the mitochondria, but there also exists an alternative synthesis route for CDP-diacylglycerol that takes place in the endoplasmic reticulum. This second route may supplement this pathway. All membrane-localized enzymes are coloured dark green in the image. First, dihydroxyacetone phosphate (or glycerone phosphate) from glycolysis is used by the cytosolic enzyme glycerol-3-phosphate dehydrogenase [NAD(+)] to synthesize sn-glycerol 3-phosphate. Second, the mitochondrial outer membrane enzyme glycerol-3-phosphate acyltransferase esterifies an acyl-group to the sn-1 position of sn-glycerol 3-phosphate to form 1-acyl-sn-glycerol 3-phosphate (lysophosphatidic acid or LPA). Third, the enzyme 1-acyl-sn-glycerol-3-phosphate acyltransferase converts LPA into phosphatidic acid (PA or 1,2-diacyl-sn-glycerol 3-phosphate) by esterifying an acyl-group to the sn-2 position of the glycerol backbone. PA is then transferred to the inner mitochondrial membrane to continue cardiolipin synthesis. Fourth, magnesium-dependent phosphatidate cytidylyltransferase catalyzes the conversion of PA into CDP-diacylglycerol. Fifth, CDP-diacylglycerol--glycerol-3-phosphate 3-phosphatidyltransferase synthesizes phosphatidylglycerophosphate (PGP). Sixth, phosphatidylglycerophosphatase and protein-tyrosine phosphatase dephosphorylates PGP to form phosphatidylglycerol (PG). Last, cardiolipin synthase catalyzes the synthesis of cardiolipin by transferring a phosphatidyl group from a second CDP-diacylglycerol to PG. It requires a divalent metal cation cofactor.

References
PMID 21676256, PMID 22409430, PMID 21985965, PMID 10731132, PMID 12537568, PMID 12537572